One subsystem of SRR9205608.asm1 (Gibbons-Lab/2021_microbiome_course_data), a genome-scale metabolic model of an organism or community that the file does not name: 7 reactions and 6 genes.
The model file names no subsystems; reactions are grouped by the subsystem or pathway that their identifiers have in BiGG, VMH, KEGG or MetaCyc, so a group may be only a fragment of its pathway.

reaction | equation | compartment | EC | gene rule | PMID
2-oxoisovalerate dehydrogenase (acylating; 4-methyl-2-oxopentaoate) | 4-Methyl-2-oxopentanoate + CoA + NAD+ <-> CO2 + Isovaleryl-CoA + NADH | cytosol | 1.2.1.25 | (k141_135_86 and k141_92_138) or (k141_92_137 and k141_92_138) or (k141_92_138 and k141_95_202) or (k141_135_86 and k141_92_137 and k141_92_138) or (k141_92_137 and k141_92_138 and k141_95_202) | -
2-oxoisovalerate dehydrogenase (acylating; 3-methyl-2-oxobutanoate) | 3-Methyl-2-oxobutanoate + CoA + NAD+ -> CO2 + Isobutyryl-CoA + NADH | cytosol | 1.2.1.25 | (k141_135_86 and k141_92_138) or (k141_92_137 and k141_92_138) or (k141_92_138 and k141_95_202) or (k141_135_86 and k141_92_137 and k141_92_138) or (k141_92_137 and k141_92_138 and k141_95_202) | -
2-oxoisovalerate dehydrogenase (acylating; 3-methyl-2-oxopentanoate) | (S)-3-Methyl-2-oxopentanoate + CoA + NAD+ -> 2-Methylbutanoyl-CoA + CO2 + NADH | cytosol | 1.2.1.25 | (k141_135_86 and k141_92_138) or (k141_92_137 and k141_92_138) or (k141_92_138 and k141_95_202) or (k141_135_86 and k141_92_137 and k141_92_138) or (k141_92_137 and k141_92_138 and k141_95_202) | -
2-oxoisovalerate dehydrogenase (acylating; 3-methyl-2-oxopentanoate) | 2-Methylbutanoyl-CoA + FAD -> Trans-2-Methylbut-2-enoyl-CoA + FADH2 | cytosol | 1.3.99.3 | - | -
2 Methylprop 2 enoyl CoA  2 Methylbut 2 enoyl CoA | Trans-2-Methylbut-2-enoyl-CoA + H2O -> (S)-3-Hydroxy-2-methylbutyryl-CoA | cytosol | 4.2.1.17 | k141_43_173 | -
3 hydroxyacyl CoA dehydrogenase  2 Methylacetoacetyl CoA | (S)-3-Hydroxy-2-methylbutyryl-CoA + NAD+ <-> 2-Methyl-3-acetoacetyl-CoA + H+ + NADH | cytosol | 1.1.1.178, 1.1.1.35 | k141_80_249 | -
2-Methylacetyl-CoA thiolase | 2-Methyl-3-acetoacetyl-CoA + CoA -> Acetyl-CoA + Propanoyl-CoA | cytosol | 2.3.1.16, 2.3.1.9 | - | -

Subsystem: Valine, leucine and isoleucine degradation